AGORA 1.03 Oceanobacillus picturae strain S1: Cell wall biosynthesis
Organism: Oceanobacillus picturae strain S1
76 reactions and 45 genes.

reaction | equation | compartment | EC | gene rule | PMID
R07384 | CMP + 2 proton + Plasmenylethanolamine <=> 1-Alkenyl-2-acylglycerol + CDP-ethanolamine(1-) | cytosol | - | g.242144.CDS.913 | -
CDP-glycerol polyglycerophosphate glycerophosphotransferase | N-Acetyl-beta-D-mannosaminyl-1,4-N-acetyl-D- glucosaminyldiphosphoundecaprenol + 45 CDPglycerol <=> 45 CMP + 45 proton + Prenol-45n teichoic acid | cytosol | - | (g.242144.CDS.3127 or g.242144.CDS.3520 or g.242144.CDS.3288 or g.242144.CDS.3015) and (g.242144.CDS.3105 or g.242144.CDS.3480) | -
D-alanine-polyphosphoribitol ligase | 45 D-alanine + 45 ATP + Prenol-45n teichoic acid => 45 AMP + 45 Water + 45 Diphosphate + Prenol-45n teichoic acid-alanine substituted | cytosol | - | unknown gene | -
Teichoic acid D-alanine substituted export | Peptidoglycan polymer (n-1 subunits) + Prenol-45n teichoic acid-alanine substituted <=> glycerol teichoic acid (n=45), linked, D-ala substituted + Undecaprenyl phosphate | cytosol | - | g.242144.CDS.3450 and g.242144.CDS.3548 | -
UDP-N-acetylglucosamine:undecaprenylphosphate N-acetylglucosamine -1-phosphate transferase | UDP-N-acetyl-alpha-D-glucosamine(2-) + Undecaprenyl phosphate => UMP + Undecaprenyl diphospho N-acetyl-glucosamine | cytosol | - | g.242144.CDS.3364 or g.242144.CDS.3657 or g.242144.CDS.3546 | -
Minor teichoic acid synthesis (n=30) | Water + 30 UDP-N-acetyl-D-galactosamine(2-) + 30 UDPglucose <=> minor teichoic acid (acetylgalactosamine glucose phosphate, n=30) + 30 UDP + 30 UMP | cytosol | - | g.242144.CDS.3749 | -
phospho-N-acetylmuramoyl-pentapeptide-transferase (gamma-glutamate) | UDP-N-acetylmuramoyl-L-alanyl-gamma-D-glutamyl-L-lysyl-D-alanyl-D-alanine + Undecaprenyl phosphate => Undecaprenyl-diphospho-N-acetylmuramoyl-L-alanyl-gamma-D-glutamyl-L-lysyl-D-alanyl-D-alanine + UMP | cytosol | 2.7.8.13 | g.242144.CDS.913 | -
UDP-N-acetylglucosamine-N-acetylmuramyl-(pentapeptide)pyrophosphoryl-undecaprenol N-acetylglucosamine transferase | Undecaprenyl-diphospho-N-acetylmuramoyl-L-alanyl-gamma-D-glutamyl-L-lysyl-D-alanyl-D-alanine + UDP-N-acetyl-alpha-D-glucosamine(2-) => proton + Undecaprenyl-diphospho-N-acetylmuramoyl-(N-acetylglucosamine)-L-alanyl-gamma-D-glutamyl-L-lysyl-D-alanyl-D-alanine + UDP | cytosol | 2.4.1.227 | g.242144.CDS.1677 | -
glutamine synthetase (uaaGgla) | ATP + Ammonium + Undecaprenyl-diphospho-N-acetylmuramoyl-(N-acetylglucosamine)-L-alanyl-gamma-D-glutamyl-L-lysyl-D-alanyl-D-alanine => ADP + proton + hydrogenphosphate + Undecaprenyl-diphospho-N-acetylmuramoyl-(N-acetylglucosamine)-L-alanyl-D-isoglutaminyl-L-lysyl-D-alanyl-D-alanine | cytosol | 6.3.1.2, 6.3.5.- | g.242144.CDS.946 | -
phospho-N-acetylmuramoyl-pentapeptide-transferase (meso-2,6-diaminopimelate) | Undecaprenyl phosphate + UDP-N-acetylmuramoyl-L-alanyl-D-glutamyl-meso-2,6-diaminopimeloyl-D-alanyl-D-alanine => Undecaprenyl-diphospho-N-acetylmuramoyl-L-alanyl-D-glutamyl-meso-2,6-diaminopimeloyl-D-alanyl-D-alanine + UMP | cytosol | 2.7.8.13 | g.242144.CDS.913 | -
UDP-N-acetylglucosamine-N-acetylmuramyl-(pentapeptide)pyrophosphoryl-undecaprenol N-acetylglucosamine transferase | UDP-N-acetyl-alpha-D-glucosamine(2-) + Undecaprenyl-diphospho-N-acetylmuramoyl-L-alanyl-D-glutamyl-meso-2,6-diaminopimeloyl-D-alanyl-D-alanine => proton + Undecaprenyl-diphospho-N-acetylmuramoyl-(N-acetylglucosamine)-L-ala-D-glu-meso-2,6-diaminopimeloyl-D-ala-D-ala + UDP | cytosol | 2.4.1.227 | g.242144.CDS.1677 | -
glutamine synthetase (uaagmda) | ATP + Ammonium + Undecaprenyl-diphospho-N-acetylmuramoyl-(N-acetylglucosamine)-L-ala-D-glu-meso-2,6-diaminopimeloyl-D-ala-D-ala => ADP + proton + hydrogenphosphate + Undecaprenyl-diphospho-N-acetylmuramoyl-(N-acetylglucosamine)-L-alanyl-D-glutaminyl-meso-2,6-diaminopimeloyl-D-alanyl-D-alanine | cytosol | 6.3.1.2 | g.242144.CDS.946 | -
Peptidoglycan subunit synthesis | Peptidoglycan polymer (n-1 subunits) + proton + Undecaprenyl-diphospho-N-acetylmuramoyl-(N-acetylglucosamine)-L-ala-D-glu-meso-2,6-diaminopimeloyl-D-ala-D-ala => Peptidoglycan polymer (n subunits) + carbon dioxide + Undecaprenyl diphosphate | cytosol | - | g.242144.CDS.3648 or g.242144.CDS.270 or g.242144.CDS.1658 or g.242144.CDS.651 | -
undecaprenyl-diphosphatase | Water + Undecaprenyl diphosphate => proton + hydrogenphosphate + Undecaprenyl phosphate | cytosol | - | g.242144.CDS.1488 | -
Teichoic acid glucose substituted export | Peptidoglycan polymer (n-1 subunits) + Prenol-45n teichoic acid-glucose substituted <=> glycerol teichoic acid (n=45), linked, glucose substituted + Undecaprenyl phosphate | cytosol | - | g.242144.CDS.3450 and g.242144.CDS.3548 | -
Teichoic acid unsubstituted export | Peptidoglycan polymer (n-1 subunits) + Prenol-45n teichoic acid <=> glycerol teichoic acid (n=45), linked, unsubstituted + Undecaprenyl phosphate | cytosol | - | g.242144.CDS.3548 and g.242144.CDS.3450 | -
Polyglycerol-phosphate alpha-glucosyltransferase | Prenol-45n teichoic acid + 45 UDPglucose <=> 45 proton + Prenol-45n teichoic acid-glucose substituted + 45 UDP | cytosol | - | g.242144.CDS.3632 | -
Ethanolamine ammonia-lyase | Ethanolamine => acetaldehyde + Ammonium | cytosol | 4.3.1.7 | g.242144.CDS.2629 | -
glucosamine-1-phosphate N-acetyltransferase | Acetyl-CoA + D-Glucosamine 1-phosphate => N-Acetyl-D-glucosamine 1-phosphate + Coenzyme A + proton | cytosol | 2.3.1.157, 2.3.1.4 | g.242144.CDS.3617 and g.242144.CDS.3617 | -
glutamine synthetase (uaaAgld) | ATP + Ammonium + Undecaprenyl-diphospho-N-acetylmuramoyl-(N-acetylglucosamine)-L-alanyl-D-glutamyl-L-lysyl-D-alanyl-D-alanine => ADP + proton + hydrogenphosphate + Undecaprenyl-diphospho-N-acetylmuramoyl-(N-acetylglucosamine)-L-alanyl-D-glutaminyl-L-lysyl-D-alanyl-D-alanine | cytosol | 6.3.1.2 | g.242144.CDS.946 | -
Hexadecanoyl(palmitoyl)-glycerol-3-phosphate O-acyltransferase | Glycerol 3-phosphate + fa6coa,Iso-C16:0 CoA Isohexadecanoyl-CoA <=> 1-hexadecanoyl-sn-glycerol 3-phosphate + Coenzyme A | cytosol | - | (g.242144.CDS.337 or g.242144.CDS.2414 or g.242144.CDS.3090) and (g.242144.CDS.429 or g.242144.CDS.653) | -
isoheptadecanoyl-UDP-glucosyltransferase (monoglucosyl) | 1,2-Diisoheptadecanoyl-sn-glycerol + UDPglucose <=> proton + Monoglucosyl-1,2 diisoheptadecanoylglycerol + UDP | cytosol | - | g.242144.CDS.1723 | -
isoheptadecanoyl-UDP-glucosyltransferase (diglucosyl) | Monoglucosyl-1,2 diisoheptadecanoylglycerol + UDPglucose <=> Diglucosyl-1,2 diisoheptadecanoylglycerol + proton + UDP | cytosol | - | g.242144.CDS.1723 | -
isoheptadecanoyl-lipoteichoic acid synthesis (n=24), linked, unsubstituted | 24 CDPglycerol + Diglucosyl-1,2 diisoheptadecanoylglycerol <=> 24 CMP + 24 proton + Isoheptadecanoyllipoteichoic acid (n=24), linked, unsubstituted | cytosol | - | g.242144.CDS.3520 or g.242144.CDS.3127 or g.242144.CDS.3288 or g.242144.CDS.3015 | -
Isoheptadecanoyl-lipoteichoic acid synthesis n=24 linked glucose substituted | Isoheptadecanoyllipoteichoic acid (n=24), linked, unsubstituted + 24 UDPglucose <=> 24 proton + Isoheptadecanoyllipoteichoic acid (n=24), linked, glucose substituted + 24 UDP | cytosol | - | g.242144.CDS.3632 | -
Isoheptadecanoyl-lipoteichoic acid synthesis n=24 unlinked D-alanine substituted | 24 D-alanine + 24 ATP + Isoheptadecanoyllipoteichoic acid (n=24), linked, unsubstituted => 24 AMP + 24 Water + Isoheptadecanoyllipoteichoic acid (n=24), linked, D-alanine substituted + 24 Diphosphate | cytosol | - | unknown gene | -
isoheptadecanoyl-lipoteichoic acid synthesis (n=24), linked, N-acetylglucosamine substituted | Isoheptadecanoyllipoteichoic acid (n=24), linked, unsubstituted + 24 UDP-N-acetyl-alpha-D-glucosamine(2-) <=> 24 proton + Isoheptadecanoyllipoteichoic acid (n=24), linked, N-acetyl-D-glucosamine + 24 UDP | cytosol | - | g.242144.CDS.3546 or g.242144.CDS.3364 or g.242144.CDS.3657 | -
isopentadecanoyl-UDP-glucosyltransferase (monoglucosyl) | 1,2-Diisopentadecanoyl-sn-glycerol + UDPglucose <=> proton + Monoglucosyl-1,2 diisopentadecanoylglycerol + UDP | cytosol | - | g.242144.CDS.1723 | -
isopentadecanoyl-UDP-glucosyltransferase (diglucosyl) | Monoglucosyl-1,2 diisopentadecanoylglycerol + UDPglucose <=> Diglucosyl-1,2 diisopentadecanoylglycerol + proton + UDP | cytosol | - | g.242144.CDS.1723 | -
isopentadecanoyl-lipoteichoic acid synthesis (n=24), linked, unsubstituted | 24 CDPglycerol + Diglucosyl-1,2 diisopentadecanoylglycerol <=> 24 CMP + 24 proton + Isopentadecanoyllipoteichoic acid (n=24), linked, unsubstituted | cytosol | - | g.242144.CDS.3127 or g.242144.CDS.3520 or g.242144.CDS.3288 or g.242144.CDS.3015 | -
Isopentadecanoyl-lipoteichoic acid synthesis n=24 linked glucose substituted | Isopentadecanoyllipoteichoic acid (n=24), linked, unsubstituted + 24 UDPglucose <=> 24 proton + Isopentadecanoyllipoteichoic acid (n=24), linked, glucose substituted + 24 UDP | cytosol | - | g.242144.CDS.3632 | -
isopentadecanoyl-lipoteichoic acid synthesis (n=24), linked, N-acetylglucosamine substituted | Isopentadecanoyllipoteichoic acid (n=24), linked, unsubstituted + 24 UDP-N-acetyl-alpha-D-glucosamine(2-) <=> 24 proton + Isopentadecanoyllipoteichoic acid (n=24), linked, N-acetyl-D-glucosamine + 24 UDP | cytosol | - | g.242144.CDS.3657 or g.242144.CDS.3364 or g.242144.CDS.3546 | -
isotetradecanoyl-UDP-glucosyltransferase (monoglucosyl) | 1,2-Diisotetradecanoyl-sn-glycerol + UDPglucose <=> proton + Monoglucosyl-1,2 diisotetradecanoylglycerol + UDP | cytosol | - | g.242144.CDS.1723 | -
isotetradecanoyl-UDP-glucosyltransferase (diglucosyl) | Monoglucosyl-1,2 diisotetradecanoylglycerol + UDPglucose <=> Diglucosyl-1,2 diisotetradecanoylglycerol + proton + UDP | cytosol | - | g.242144.CDS.1723 | -
isotetradecanoyl-lipoteichoic acid synthesis (n=24), linked, unsubstituted | 24 CDPglycerol + Diglucosyl-1,2 diisotetradecanoylglycerol <=> 24 CMP + 24 proton + Isotetradecanoyllipoteichoic acid (n=24), linked, unsubstituted | cytosol | - | g.242144.CDS.3288 or g.242144.CDS.3520 or g.242144.CDS.3127 or g.242144.CDS.3015 | -
Isotetradecanoyl-lipoteichoic acid synthesis n=24 linked glucose substituted | Isotetradecanoyllipoteichoic acid (n=24), linked, unsubstituted + 24 UDPglucose <=> 24 proton + Isotetradecanoyllipoteichoic acid (n=24), linked, glucose substituted + 24 UDP | cytosol | - | g.242144.CDS.3632 | -
isotetradecanoyl-lipoteichoic acid synthesis (n=24), linked, N-acetylglucosamine substituted | Isotetradecanoyllipoteichoic acid (n=24), linked, unsubstituted + 24 UDP-N-acetyl-alpha-D-glucosamine(2-) <=> 24 proton + Isotetradecanoyllipoteichoic acid (n=24), linked, N-acetyl-D-glucosamine + 24 UDP | cytosol | - | g.242144.CDS.3546 or g.242144.CDS.3364 or g.242144.CDS.3657 | -
isohexadecanoyl-UDP-glucosyltransferase (monoglucosyl) | 1,2-Diisohexadecanoyl-sn-glycerol + UDPglucose <=> proton + Monoglucosyl-1,2 diisohexadecanoylglycerol + UDP | cytosol | - | g.242144.CDS.1723 | -
isohexadecanoyl-UDP-glucosyltransferase (diglucosyl) | Monoglucosyl-1,2 diisohexadecanoylglycerol + UDPglucose <=> Diglucosyl-1,2 diisohexadecanoylglycerol + proton + UDP | cytosol | - | g.242144.CDS.1723 | -
isohexadecanoyl-lipoteichoic acid synthesis (n=24), linked, unsubstituted | 24 CDPglycerol + Diglucosyl-1,2 diisohexadecanoylglycerol <=> 24 CMP + 24 proton + Isohexadecanoyllipoteichoic acid (n=24), linked, unsubstituted | cytosol | - | g.242144.CDS.3015 or g.242144.CDS.3520 or g.242144.CDS.3127 or g.242144.CDS.3288 | -
Isohexadecanoyl-lipoteichoic acid synthesis n=24 linked glucose substituted | Isohexadecanoyllipoteichoic acid (n=24), linked, unsubstituted + 24 UDPglucose <=> 24 proton + Isohexadecanoyllipoteichoic acid (n=24), linked, glucose substituted + 24 UDP | cytosol | - | g.242144.CDS.3632 | -
isohexadecanoyl-lipoteichoic acid synthesis (n=24), linked, N-acetylglucosamine substituted | Isohexadecanoyllipoteichoic acid (n=24), linked, unsubstituted + 24 UDP-N-acetyl-alpha-D-glucosamine(2-) <=> 24 proton + Isohexadecanoyllipoteichoic acid (n=24), linked, N-acetyl-D-glucosamine + 24 UDP | cytosol | - | g.242144.CDS.3364 or g.242144.CDS.3657 or g.242144.CDS.3546 | -
Myristoyl-UDP-glucosyltransferase monoglucosyl | 1,2-Diacyl-sn-glycerol (ditetradecanoyl, n-C14:0) + UDPglucose <=> proton + Monoglucosyl-1,2 dimyristoylglycerol + UDP | cytosol | - | g.242144.CDS.1723 | -
Myristoyl-UDP-glucosyltransferase diglucosyl | Monoglucosyl-1,2 dimyristoylglycerol + UDPglucose <=> Diglucosyl-1,2 dimyristoylglycerol + proton + UDP | cytosol | - | g.242144.CDS.1723 | -
myristoyl-lipoteichoic acid synthesis (n=24), linked, unsubstituted | 24 CDPglycerol + Diglucosyl-1,2 dimyristoylglycerol <=> 24 CMP + 24 proton + Myristoyllipoteichoic acid (n=24), linked, unsubstituted | cytosol | - | g.242144.CDS.3015 or g.242144.CDS.3288 or g.242144.CDS.3127 or g.242144.CDS.3520 | -
Myristoyl-lipoteichoic acid synthesis n=24 linked glucose substituted | Myristoyllipoteichoic acid (n=24), linked, unsubstituted + 24 UDPglucose <=> 24 proton + Myristoyllipoteichoic acid (n=24), linked, glucose substituted + 24 UDP | cytosol | - | g.242144.CDS.3632 | -
myristoyl-lipoteichoic acid synthesis (n=24), linked, N-acetylglucosamine substituted | Myristoyllipoteichoic acid (n=24), linked, unsubstituted + 24 UDP-N-acetyl-alpha-D-glucosamine(2-) <=> 24 proton + Myristoyllipoteichoic acid (n=24), linked, N-acetyl-D-glucosamine + 24 UDP | cytosol | - | g.242144.CDS.3546 or g.242144.CDS.3657 or g.242144.CDS.3364 | -
phosphoglucosamine mutase | D-Glucosamine 1-phosphate <=> D-Glucosamine 6-phosphate | cytosol | 5.4.2.10 | g.242144.CDS.2410 or g.242144.CDS.2078 | -
Palmitoyl-UDP-glucosyltransferase monoglucosyl | 1,2-Diacyl-sn-glycerol (dihexadecanoyl, n-C16:0) + UDPglucose <=> proton + Monoglucosyl-1,2 dipalmitoylglycerol + UDP | cytosol | - | g.242144.CDS.1723 | -
Palmitoyl-UDP-glucosyltransferase diglucosyl | Monoglucosyl-1,2 dipalmitoylglycerol + UDPglucose <=> Diglucosyl-1,2 dipalmitoylglycerol + proton + UDP | cytosol | - | g.242144.CDS.1723 | -
palmitoyl-lipoteichoic acid synthesis (n=24), linked, unsubstituted | 24 CDPglycerol + Diglucosyl-1,2 dipalmitoylglycerol <=> 24 CMP + 24 proton + Palmitoyllipoteichoic acid (n=24), linked, unsubstituted | cytosol | - | g.242144.CDS.3015 or g.242144.CDS.3288 or g.242144.CDS.3520 or g.242144.CDS.3127 | -
Palmitoyl-lipoteichoic acid synthesis n=24 linked glucose substituted | Palmitoyllipoteichoic acid (n=24), linked, unsubstituted + 24 UDPglucose <=> 24 proton + Palmitoyllipoteichoic acid (n=24), linked, glucose substituted + 24 UDP | cytosol | - | g.242144.CDS.3632 | -
palmitoyl-lipoteichoic acid synthesis (n=24), linked, N-acetylglucosamine substituted | Palmitoyllipoteichoic acid (n=24), linked, unsubstituted + 24 UDP-N-acetyl-alpha-D-glucosamine(2-) <=> 24 proton + Palmitoyllipoteichoic acid (n=24), linked, N-acetyl-D-glucosamine + 24 UDP | cytosol | - | g.242144.CDS.3364 or g.242144.CDS.3657 or g.242144.CDS.3546 | -
Stearoyl-glycerol-3-phosphate O-acyltransferase | Glycerol 3-phosphate + Stearoyl-CoA (n-C18:0CoA) => 1-octadecanoyl-sn-glycerol 3-phosphate + Coenzyme A | cytosol | - | (g.242144.CDS.3090 or g.242144.CDS.337 or g.242144.CDS.2414) and (g.242144.CDS.429 or g.242144.CDS.653) | -
Stearoyl-UDP-glucosyltransferase monoglucosyl | 1,2-Diacyl-sn-glycerol (dioctadecanoyl, n-C18:0) + UDPglucose => proton + Monoglucosyl-1,2 distearoylglycerol + UDP | cytosol | - | g.242144.CDS.1723 | -
Stearoyl-UDP-glucosyltransferase diglucosyl | Monoglucosyl-1,2 distearoylglycerol + UDPglucose => Diglucosyl-1,2 distearoylglycerol + proton + UDP | cytosol | - | g.242144.CDS.1723 | -
stearoyl-lipoteichoic acid synthesis (n=24), linked, unsubstituted | 24 CDPglycerol + Diglucosyl-1,2 distearoylglycerol <=> 24 CMP + 24 proton + Stearoyllipoteichoic acid (n=24), linked, unsubstituted | cytosol | - | g.242144.CDS.3288 or g.242144.CDS.3520 or g.242144.CDS.3127 or g.242144.CDS.3015 | -
Stearoyl-lipoteichoic acsd synthesis n=24 linked glucose substituted | Stearoyllipoteichoic acid (n=24), linked, unsubstituted + 24 UDPglucose <=> 24 proton + Stearoyllipoteichoic acid (n=24), linked, glucose substituted + 24 UDP | cytosol | - | g.242144.CDS.3632 | -
Stearoyl-lipoteichoic acid synthesis n=24 unlinked D-alanine substituted | 24 D-alanine + 24 ATP + Stearoyllipoteichoic acid (n=24), linked, unsubstituted => 24 AMP + 24 Water + 24 Diphosphate + Stearoyllipoteichoic acid (n=24), linked, D-alanine substituted | cytosol | - | unknown gene | -
stearoyl-lipoteichoic acid synthesis (n=24), linked, N-acetylglucosamine substituted | Stearoyllipoteichoic acid (n=24), linked, unsubstituted + 24 UDP-N-acetyl-alpha-D-glucosamine(2-) <=> 24 proton + Stearoyllipoteichoic acid (n=24), linked, N-acetyl-D-glucosamine + 24 UDP | cytosol | - | g.242144.CDS.3546 or g.242144.CDS.3657 or g.242144.CDS.3364 | -
Tetradecanoyl-CoA(myristoyl)-glycerol-3-phosphate O-acyltransferase | Glycerol 3-phosphate + Tetradecanoyl-CoA (n-C14:0CoA) <=> 1-tetradecanoyl-sn-glycerol 3-phosphate + Coenzyme A | cytosol | - | (g.242144.CDS.3090 or g.242144.CDS.2414 or g.242144.CDS.337) and (g.242144.CDS.429 or g.242144.CDS.653) | -
dTDP-4-amino-4,6-dideoxy-D-glucose transaminase | dTDP-4-dehydro-6-deoxy-alpha-D-glucose(2-) + L-glutamate(1-) => 2-Oxoglutarate + dTDP-4-amino-4,6-dideoxy-D-galactose | cytosol | 2.6.1.59 | g.242144.CDS.1920 | -
anteisopentadecanoyl-lipoteichoic acid synthesis (n=24), linked, unsubstituted | 24 CDPglycerol + Diglucosyl-1,2 dianteisopentadecanoylglycerol <=> Anteisopentadecanoyllipoteichoic acid (n=24), linked, unsubstituted + 24 CMP + 24 proton | cytosol | - | g.242144.CDS.3520 or g.242144.CDS.3127 or g.242144.CDS.3288 or g.242144.CDS.3015 | -
Anteisopentadecanoyl-lipoteichoic acid synthesis n=24 linked glucose substituted | Anteisopentadecanoyllipoteichoic acid (n=24), linked, unsubstituted + 24 UDPglucose <=> Anteisopentadecanoyllipoteichoic acid (n=24), linked, glucose substituted + 24 proton + 24 UDP | cytosol | - | g.242144.CDS.3632 | -
anteisopentadecanoyl-lipoteichoic acid synthesis (n=24), linked, N-acetylglucosamine substituted | Anteisopentadecanoyllipoteichoic acid (n=24), linked, unsubstituted + 24 UDP-N-acetyl-alpha-D-glucosamine(2-) <=> Anteisopentadecanoyllipoteichoic acid (n=24), linked, N-acetyl-D-glucosamine + 24 proton + 24 UDP | cytosol | - | g.242144.CDS.3657 or g.242144.CDS.3364 or g.242144.CDS.3546 | -
anteisoheptadecanoyl-lipoteichoic acid synthesis (n=24), linked, unsubstituted | 24 CDPglycerol + Diglucosyl-1,2 dianteisoheptadecanoylglycerol <=> Anteisoheptadecanoyllipoteichoic acid (n=24), linked, unsubstituted + 24 CMP + 24 proton | cytosol | - | g.242144.CDS.3015 or g.242144.CDS.3520 or g.242144.CDS.3127 or g.242144.CDS.3288 | -
Anteisoheptadecanoyl-lipoteichoic acid synthesis n=24 linked glucose substituted | Anteisoheptadecanoyllipoteichoic acid (n=24), linked, unsubstituted + 24 UDPglucose <=> Anteisoheptadecanoyllipoteichoic acid (n=24), linked, glucose substituted + 24 proton + 24 UDP | cytosol | - | g.242144.CDS.3632 | -
Anteisoheptadecanoyl-lipoteichoic acid synthesis n=24 unlinked D-alanine substituted | Anteisoheptadecanoyllipoteichoic acid (n=24), linked, unsubstituted + 24 D-alanine + 24 ATP => Anteisoheptadecanoyllipoteichoic acid (n=24), linked, D-alanine substituted + 24 AMP + 24 Water + 24 Diphosphate | cytosol | - | unknown gene | -
anteisoheptadecanoyl-lipoteichoic acid synthesis (n=24), linked, N-acetylglucosamine substituted | Anteisoheptadecanoyllipoteichoic acid (n=24), linked, unsubstituted + 24 UDP-N-acetyl-alpha-D-glucosamine(2-) <=> Anteisoheptadecanoyllipoteichoic acid (n=24), linked, N-acetyl-D-glucosamine + 24 proton + 24 UDP | cytosol | - | g.242144.CDS.3364 or g.242144.CDS.3657 or g.242144.CDS.3546 | -
UDP-N-acetylenolpyruvoylglucosamine reductase | proton + Nicotinamide adenine dinucleotide phosphate - reduced + UDP-N-acetyl-3-O-(1-carboxyvinyl)-D-glucosamine => Nicotinamide adenine dinucleotide phosphate + UDP-N-acetylmuramate | cytosol | 1.3.1.98 | g.242144.CDS.2839 | -
UDP-N-acetylmuramoyl-L-alanine synthetase | L-alanine + ATP + UDP-N-acetylmuramate => ADP + proton + hydrogenphosphate + UDP-N-acetylmuramoyl-L-alanine | cytosol | 6.3.2.8 | g.242144.CDS.865 | -
UDP-N-acetylmuramoyl-L-alanyl-D-glutamate synthetase | ATP + D-Glutamate + UDP-N-acetylmuramoyl-L-alanine => ADP + proton + hydrogenphosphate + UDP-N-acetylmuramoyl-L-alanyl-D-glutamate | cytosol | 6.3.2.9 | g.242144.CDS.930 | -
UDP-N-acetylmuramoyl-L-alanyl-D-glutamyl-meso-2,6-diaminopimelate synthetase | meso-2,6-Diaminoheptanedioate + ATP + UDP-N-acetylmuramoyl-L-alanyl-D-glutamate => ADP + proton + hydrogenphosphate + UDP-N-acetylmuramoyl-L-alanyl-D-gamma-glutamyl-meso-2,6-diaminopimelate | cytosol | 6.3.2.13 | g.242144.CDS.890 or g.242144.CDS.691 | -
UDP-N-acetylmuramoyl-L-alanyl-D-glutamyl-meso-2,6-diaminopimeloyl-D-alanyl-D-alanine synthetase | D-Alanyl-D-alanine + ATP + UDP-N-acetylmuramoyl-L-alanyl-D-gamma-glutamyl-meso-2,6-diaminopimelate => ADP + proton + hydrogenphosphate + UDP-N-acetylmuramoyl-L-alanyl-D-glutamyl-meso-2,6-diaminopimeloyl-D-alanyl-D-alanine | cytosol | 6.3.2.10 | g.242144.CDS.933 | -
Undecaprenyl diphosphate synthase | Farnesyl diphosphate + 8 Isopentenyl diphosphate => 8 Diphosphate + Undecaprenyl diphosphate | cytosol | 2.5.1, 2.5.1.31, 2.5.1. | g.242144.CDS.2591 or g.242144.CDS.555 | -
URFGTT | 2-Octaprenyl-6-methoxy-1,4-benzoquinone + S-Adenosyl-L-methionine => 2-Octaprenyl-3-methyl-6-methoxy-1,4-benzoquinone + S-Adenosyl-L-homocysteine + proton | cytosol | 2.1.1.163, 2.1.1.201 | g.242144.CDS.1319 or g.242144.CDS.2287 or g.242144.CDS.2042 or g.242144.CDS.507 or g.242144.CDS.2595 | -

Genes: g.242144.CDS.3364, g.242144.CDS.3657, g.242144.CDS.3546, g.242144.CDS.913, g.242144.CDS.3127, g.242144.CDS.3520, g.242144.CDS.3288, g.242144.CDS.3015, g.242144.CDS.3105, g.242144.CDS.3480, g.242144.CDS.2629, g.242144.CDS.3617, g.242144.CDS.946, g.242144.CDS.337, g.242144.CDS.2414, g.242144.CDS.3090, g.242144.CDS.429, g.242144.CDS.653, g.242144.CDS.1723, g.242144.CDS.3648, g.242144.CDS.270, g.242144.CDS.1658, g.242144.CDS.651, g.242144.CDS.2410, g.242144.CDS.2078, g.242144.CDS.3632, g.242144.CDS.1920, g.242144.CDS.3749, g.242144.CDS.3450, g.242144.CDS.3548, g.242144.CDS.890, g.242144.CDS.691, g.242144.CDS.1677, g.242144.CDS.930, g.242144.CDS.865, g.242144.CDS.2839, g.242144.CDS.1488, g.242144.CDS.2591, g.242144.CDS.555, g.242144.CDS.933, g.242144.CDS.1319, g.242144.CDS.2287, g.242144.CDS.2042, g.242144.CDS.507, g.242144.CDS.2595